SRR22360819_bin.13 (ParkinsonLab/Chicken_microbiome): octane oxidation
Organism: an organism or community that the file does not name
25 reactions and 1 gene.

1. 2,5-dioxopentanoate:NADP+ 5-oxidoreductase, EC 1.2.1.3, 1.1.1.70
   H2O + NADP + 2,5-Dioxopentanoate <=> 2 H+ + NADPH + 2-Oxoglutarate  (cytosol)
   Genes: k141_161366_23903_22527
   KEGG R00264; MetaNetX MNXR106443

2. Acetaldehyde:NAD+ oxidoreductase, EC 1.2.1.3, 1.1.1.70
   H2O + NAD + Acetaldehyde => 2 H+ + Acetate + NADH  (cytosol)
   Genes: k141_161366_23903_22527
   KEGG R00710; MetaNetX MNXR95749

3. 3-aminopropanal:NAD+ oxidoreductase, EC 1.2.1.3, 1.1.1.70
   2 H+ + NADH + beta-Alanine <=> H2O + NAD + 3-Aminopropanal  (cytosol)
   Genes: k141_161366_23903_22527
   KEGG R00904; MetaNetX MNXR95748

4. D-Glyceraldehyde:NAD+ oxidoreductase, EC 1.2.1.3, 1.1.1.70
   H2O + NAD + D-Glyceraldehyde => 2 H+ + NADH + Glycerate  (cytosol)
   Genes: k141_161366_23903_22527
   KEGG R01752; MetaNetX MNXR100310

5. 4-Aminobutyraldehyde:NAD+ oxidoreductase, EC 1.2.1.3, 1.1.1.70
   H2O + NADP + 4-Aminobutanal => 2 H+ + NADPH + GABA  (cytosol)
   Genes: k141_161366_23903_22527
   KEGG R01986; MetaNetX MNXR94991

6. 4-aminobutanal:NAD+ 1-oxidoreductase, EC 1.2.1.3, 1.1.1.70
   H2O + NAD + 4-Aminobutanal => 2 H+ + NADH + GABA  (cytosol)
   Genes: k141_161366_23903_22527
   KEGG R02549; MetaNetX MNXR95191

7. Indole-3-acetaldehyde:NAD+ oxidoreductase, EC 1.2.1.3, 1.1.1.70
   H2O + NAD + Indoleacetaldehyde <=> 2 H+ + NADH + Indoleacetate  (cytosol)
   Genes: k141_161366_23903_22527
   KEGG R02678; MetaNetX MNXR95744

8. 2-Propyn-1-al:NAD+ oxidoreductase, EC 1.2.1.3, 1.1.1.70
   H2O + NAD + 2-Propyn-1-al <=> 2 H+ + NADH + Propynoate  (cytosol)
   Genes: k141_161366_23903_22527
   KEGG R02940; MetaNetX MNXR107839

9. D-Glucuronolactone:NAD+ oxidoreductase, EC 1.2.1.3, 1.1.1.70
   2 H2O + NAD + Glucurone => 3 H+ + NADH + D-Glucarate  (cytosol)
   Genes: k141_161366_23903_22527
   KEGG R02957; MetaNetX MNXR95753

10. 4-Trimethylammoniobutanal:NAD+ 1-oxidoreductase, EC 1.2.1.3, 1.1.1.70
   H2O + NAD + 4-Trimethylammoniobutanal <=> 2 H+ + NADH + gamma-butyrobetaine  (cytosol)
   Genes: k141_161366_23903_22527
   KEGG R03283; MetaNetX MNXR108074

11. 3,4-Dihydroxyphenylacetaldehyde:NAD+ oxidoreductase, EC 1.2.1.3, 1.1.1.70
   H2O + NAD + Protocatechuatealdehyde <=> 2 H+ + NADH + Homoprotocatechuate  (cytosol)
   Genes: k141_161366_23903_22527
   KEGG R03300; MetaNetX MNXR94831

12. (S)-Methylmalonate semialdehyde:NAD+ oxidoreductase, EC 1.2.1.3, 1.1.1.70
   H2O + NAD + 3-Oxo-2-methylpropanoate <=> 2 H+ + NADH + Methylmalonate  (cytosol)
   Genes: k141_161366_23903_22527

13. Imidazole acetaldehyde:NAD+ oxidoreductase, EC 1.2.1.3, 1.1.1.70
   H2O + NAD + Imidazole acetaldehyde <=> 2 H+ + NADH + 4-Imidazoleacetate  (cytosol)
   Genes: k141_161366_23903_22527
   KEGG R04065; MetaNetX MNXR95745

14. 3alpha,7alpha-Dihydroxy-5beta-cholestan-26-al:NAD+ oxidoreductase, EC 1.2.1.3, 1.1.1.70
   H2O + NAD + 3alpha,7alpha-Dihydroxy-5beta-cholestan-26-al <=> 2 H+ + NADH + 3alpha,7alpha-Dihydroxy-5beta-cholestanate  (cytosol)
   Genes: k141_161366_23903_22527
   KEGG R04506; MetaNetX MNXR108934

15. 3,4-Dihydroxymandelaldehyde:NAD+ oxidoreductase, EC 1.2.1.3, 1.1.1.70
   H2O + NAD + 3,4-Dihydroxymandelaldehyde <=> 2 H+ + NADH + Dihydroxymandelic acid  (cytosol)
   Genes: k141_161366_23903_22527
   KEGG R04882; MetaNetX MNXR109188

16. 3-Methoxy-4-hydroxyphenylglycolaldehyde:NAD+ oxidoreductase, EC 1.2.1.3, 1.1.1.70
   H2O + NAD + 3-Methoxy-4-hydroxyphenylglycolaldehyde <=> 2 H+ + NADH + Vanillylmandelic acid  (cytosol)
   Genes: k141_161366_23903_22527
   KEGG R04891; MetaNetX MNXR109196

17. 5-Hydroxyindoleacetaldehyde:NAD+ oxidoreductase, EC 1.2.1.3, 1.1.1.70
   H2O + NAD + 5-Hydroxyindoleacetaldehyde <=> 2 H+ + NADH + 5-Hydroxyindoleacetate  (cytosol)
   Genes: k141_161366_23903_22527
   KEGG R04903; MetaNetX MNXR109205

18. N4-Acetylaminobutanal:NAD+ oxidoreductase, EC 1.2.1.3, 1.1.1.70
   H2O + NAD + N4-Acetylaminobutanal <=> 2 H+ + NADH + 4-Acetamidobutanoate  (cytosol)
   Genes: k141_161366_23903_22527
   KEGG R05050; MetaNetX MNXR101805

19. Chloroacetaldehyde:NAD+ oxidoreductase, EC 1.2.1.3, 1.1.1.70
   H2O + NAD + 2-Chloroethanal <=> 2 H+ + NADH + Chloroacetic acid  (cytosol)
   Genes: k141_161366_23903_22527
   KEGG R05286; MetaNetX MNXR109457

20. Aldehyde:NAD+ oxidoreductase, EC 1.2.1.3, 1.1.1.70
   H2O + NAD + Perillaldehyde <=> 2 H+ + NADH + Perillic acid  (cytosol)
   Genes: k141_161366_23903_22527
   KEGG R06366; MetaNetX MNXR110183

21. 1-octanal dehydrogenase (NAD+), EC 1.2.1.3, 1.1.1.70
   H2O + NAD + octanal <=> 2 H+ + NADH + octanoate  (cytosol)
   Genes: k141_161366_23903_22527
   MetaNetX MNXR95760

22. fatty aldehyde dehydrogenase, EC 1.2.1.3, 1.1.1.70
   H2O + NAD + 1-Octanal <=> 2 H+ + NADH + octanoate  (cytosol)
   Genes: k141_161366_23903_22527

23. aldehyde dehydrogenase, putative / antiquitin, putative, EC 1.2.1.3, 1.1.1.70
   H2O + NADP + Acetaldehyde => 2 H+ + Acetate + NADPH  (cytosol)
   Genes: k141_161366_23903_22527

24. 3-Butyn-1-al:NAD+ oxidoreductase, EC 1.2.1.3, 1.1.1.70
   H2O + NAD + 3-Butyn-1-al <=> 2 H+ + NADH + 3-Butynoate  (cytosol)
   Genes: k141_161366_23903_22527

25. ALDEHYDE DEHYDROGENASE, EC 1.2.1.3, 1.1.1.70
   H2O + NAD + 2-Oxopropanal => 2 H+ + Pyruvate + NADH  (cytosol)
   Genes: k141_161366_23903_22527